One subsystem of GCF_000203855.3_ASM20385v3_genomic (zimmmermann-kogadeeva-group/GEMsembler), a genome-scale metabolic model of an organism or community that the file does not name: 42 reactions and 9 genes.

reaction | equation | compartment | EC | gene rule | PMID
Palmitoyl-CoA hydrolase | H2O + Palmitoyl-CoA => H+ + CoA + Palmitate | cytosol | 3.1.2.2 | - | -
Butyryl-[acyl-carrier protein]:malonyl-CoA C-acyltransferase(decarboxylating, oxoacyl- and enoyl-reducing) | H+ + NADH + But-2-enoyl-[acyl-carrier protein] => NAD + Butyryl-ACP | cytosol | 1.3.1.9 | NC_004567.2_2655134_2654364 or NC_004567.2_1821907_1820633 or NC_004567.2_1531318_1532067 | -
butyryl-[acyl-carrier protein]:malonyl-[acyl-carrier-protein] C-acyltransferase (decarboxylating) | H+ + Butyryl-ACP + Malonyl-acyl-carrierprotein- => CO2 + 3-Oxohexanoyl-[acp] + ACP | cytosol | 2.3.1.179, 2.3.1.41 | NC_004567.2_2655134_2654364 or NC_004567.2_1821907_1820633 or NC_004567.2_1526217_1527431 or NC_004567.2_562305_563258 or NC_004567.2_1523292_1524227 | -
(3R)-3-Hydroxyhexanoyl-[acyl-carrier-protein]:NADP+ oxidoreductase | NADP + D-3-Hydroxyhexanoyl-[acp] <=> H+ + NADPH + 3-Oxohexanoyl-[acp] | cytosol | 2.3.1.85, 2.3.1.86 | NC_004567.2_2655134_2654364 or NC_004567.2_1821907_1820633 | -
acetyl-CoA:[acyl-carrier-protein] S-acetyltransferase | Acetyl-CoA + ACP <=> CoA + Acetyl-ACP | cytosol | 2.3.1.38 | (NC_004567.2_540668_547627 and NC_004567.2_544766_550726 and (NC_004567.2_2655134_2654364 or NC_004567.2_1821907_1820633)) or NC_004567.2_562305_563258 or NC_004567.2_1523292_1524227 | -
Acyl-[acyl-carrier-protein]:malonyl-[acyl-carrier-protein] C-acyltransferase (decarboxylating) | H+ + Malonyl-acyl-carrierprotein- + Acetyl-ACP => CO2 + Acetoacetyl-ACP + ACP | cytosol | 2.3.1.179, 2.3.1.41 | NC_004567.2_2655134_2654364 or NC_004567.2_1821907_1820633 or NC_004567.2_1526217_1527431 or NC_004567.2_562305_563258 or NC_004567.2_1523292_1524227 | -
(3R)-3-Hydroxybutanoyl-[acyl-carrier protein]:NADP+ oxidoreductase | NADP + (R)-3-Hydroxybutanoyl-[acyl-carrier protein] <=> H+ + NADPH + Acetoacetyl-ACP | cytosol | 2.3.1.85, 2.3.1.86 | NC_004567.2_2655134_2654364 or NC_004567.2_1821907_1820633 | -
Malonyl-CoA:[acyl-carrier-protein] S-malonyltransferase | Malonyl-CoA + ACP => CoA + Malonyl-acyl-carrierprotein- | cytosol | 2.3.1.85, 2.3.1.86 | NC_004567.2_2655134_2654364 or NC_004567.2_1821907_1820633 | -
Octanoyl-[acyl-carrier protein]:malonyl-[acyl-carrier-protein] C-acyltransferase (decarboxylating) | H+ + Octanoyl-ACP + Malonyl-acyl-carrierprotein- => CO2 + 3-oxodecanoyl-acp + ACP | cytosol | 2.3.1.179, 2.3.1.41 | NC_004567.2_2655134_2654364 or NC_004567.2_1821907_1820633 or NC_004567.2_1526217_1527431 or NC_004567.2_562305_563258 or NC_004567.2_1523292_1524227 | -
(3R)-3-Hydroxydecanoyl-[acyl-carrier-protein]:NADP+ oxidoreductase | H+ + NADPH + 3-oxodecanoyl-acp => NADP + (R)-3-Hydroxydecanoyl-[acyl-carrier protein] | cytosol | 2.3.1.85, 2.3.1.86 | NC_004567.2_2655134_2654364 or NC_004567.2_1821907_1820633 | -
(3R)-3-Hydroxybutanoyl-[acyl-carrier-protein] hydro-lyase | (R)-3-Hydroxydecanoyl-[acyl-carrier protein] <=> H2O + (2E)-Decenoyl-[acp] | cytosol | 4.2.1.59, 4.2.1.58, 4.2.1.60, 4.2.1.61 | NC_004567.2_2655134_2654364 or NC_004567.2_1821907_1820633 or NC_004567.2_1522732_1523154 | -
Decanoyl-[acyl-carrier protein]:malonyl-CoA C-acyltransferase(decarboxylating, oxoacyl- and enoyl-reducing) | H+ + NADH + (2E)-Decenoyl-[acp] => NAD + Decanoyl-ACP | cytosol | 1.3.1.9 | NC_004567.2_2655134_2654364 or NC_004567.2_1821907_1820633 or NC_004567.2_1531318_1532067 | -
Decanoyl-[acyl-carrier protein]:malonyl-[acyl-carrier-protein] C-acyltransferase (decarboxylating) | H+ + Decanoyl-ACP + Malonyl-acyl-carrierprotein- => CO2 + 3-oxododecanoyl-acp + ACP | cytosol | 2.3.1.179, 2.3.1.41 | NC_004567.2_2655134_2654364 or NC_004567.2_1821907_1820633 or NC_004567.2_1526217_1527431 or NC_004567.2_562305_563258 or NC_004567.2_1523292_1524227 | -
(3R)-3-Hydroxydodecanoyl-[acyl-carrier-protein]:NADP+ oxidoreductase | NADP + D-3-Hydroxydodecanoyl-[acp] <=> H+ + NADPH + 3-oxododecanoyl-acp | cytosol | 2.3.1.85, 2.3.1.86 | NC_004567.2_2655134_2654364 or NC_004567.2_1821907_1820633 | -
Tetradecanoyl-[acyl-carrier protein]:malonyl-[acyl-carrier-protein] C-acyltransferase (decarboxylating) | H+ + Myristoyl-ACP + Malonyl-acyl-carrierprotein- => CO2 + 3-oxohexadecanoyl-acp + ACP | cytosol | 2.3.1.179, 2.3.1.41 | NC_004567.2_2655134_2654364 or NC_004567.2_1821907_1820633 or NC_004567.2_1526217_1527431 or NC_004567.2_562305_563258 or NC_004567.2_1523292_1524227 | -
(3R)-3-Hydroxypalmitoyl-[acyl-carrier-protein]:NADP+ oxidoreductase | NADP + R-3-hydroxypalmitoyl-acyl-carrierprotein- <=> H+ + NADPH + 3-oxohexadecanoyl-acp | cytosol | 2.3.1.85, 2.3.1.86 | NC_004567.2_2655134_2654364 or NC_004567.2_1821907_1820633 | -
dodecanoyl-[acyl-carrier-protein]:malonyl-[acyl-carrier-protein] C-acyltransferase (decarboxylating) | H+ + Dodecanoyl-ACP + Malonyl-acyl-carrierprotein- => CO2 + 3-oxotetradecanoyl-acp + ACP | cytosol | 2.3.1.179, 2.3.1.41 | NC_004567.2_2655134_2654364 or NC_004567.2_1821907_1820633 or NC_004567.2_1526217_1527431 or NC_004567.2_562305_563258 or NC_004567.2_1523292_1524227 | -
(3R)-3-Hydroxytetradecanoyl-[acyl-carrier-protein]:NADP+ oxidoreductase | NADP + HMA <=> H+ + NADPH + 3-oxotetradecanoyl-acp | cytosol | 2.3.1.85, 2.3.1.86 | NC_004567.2_2655134_2654364 or NC_004567.2_1821907_1820633 | -
hexanoyl-[acyl-carrier protein]:malonyl-[acyl-carrier-protein] C-acyltransferase (decarboxylating) | H+ + Hexanoyl-ACP + Malonyl-acyl-carrierprotein- => CO2 + 3-oxooctanoyl-acp + ACP | cytosol | 2.3.1.179, 2.3.1.41 | NC_004567.2_2655134_2654364 or NC_004567.2_1821907_1820633 or NC_004567.2_1526217_1527431 or NC_004567.2_562305_563258 or NC_004567.2_1523292_1524227 | -
(3R)-3-Hydroxyoctanoyl-[acyl-carrier-protein]:NADP+ oxidoreductase | NADP + (R)-3-Hydroxyoctanoyl-[acyl-carrier protein] <=> H+ + NADPH + 3-oxooctanoyl-acp | cytosol | 2.3.1.85, 2.3.1.86 | NC_004567.2_2655134_2654364 or NC_004567.2_1821907_1820633 | -
Dodecanoyl-[acyl-carrier protein]:malonyl-CoA C-acyltransferase(decarboxylating, oxoacyl- and enoyl-reducing) | H+ + NADH + (2E)-Dodecenoyl-[acp] => NAD + Dodecanoyl-ACP | cytosol | 1.3.1.9 | NC_004567.2_2655134_2654364 or NC_004567.2_1821907_1820633 or NC_004567.2_1531318_1532067 | -
(3R)-3-Hydroxybutanoyl-[acyl-carrier-protein] hydro-lyase | D-3-Hydroxyhexanoyl-[acp] <=> H2O + (2E)-Hexenoyl-[acp] | cytosol | 4.2.1.59, 4.2.1.58, 4.2.1.60, 4.2.1.61 | NC_004567.2_2655134_2654364 or NC_004567.2_1821907_1820633 or NC_004567.2_1522732_1523154 | -
Hexanoyl-[acyl-carrier protein]:malonyl-CoA C-acyltransferase(decarboxylating, oxoacyl- and enoyl-reducing) | H+ + NADH + (2E)-Hexenoyl-[acp] => NAD + Hexanoyl-ACP | cytosol | 1.3.1.9 | NC_004567.2_2655134_2654364 or NC_004567.2_1821907_1820633 or NC_004567.2_1531318_1532067 | -
(3R)-3-Hydroxypalmitoyl-[acyl-carrier-protein] hydro-lyase | R-3-hydroxypalmitoyl-acyl-carrierprotein- <=> H2O + (2E)-Hexadecenoyl-[acp] | cytosol | 4.2.1.59, 4.2.1.58, 4.2.1.60, 4.2.1.61 | NC_004567.2_2655134_2654364 or NC_004567.2_1821907_1820633 or NC_004567.2_1522732_1523154 | -
Hexadecanoyl-[acyl-carrier protein]:malonyl-CoA C-acyltransferase(decarboxylating, oxoacyl- and enoyl-reducing) | H+ + NADH + (2E)-Hexadecenoyl-[acp] => NAD + hexadecanoyl-acp | cytosol | 1.3.1.9 | NC_004567.2_2655134_2654364 or NC_004567.2_1821907_1820633 or NC_004567.2_1531318_1532067 | -
(3R)-3-Hydroxybutanoyl-[acyl-carrier-protein] hydro-lyase | (R)-3-Hydroxyoctanoyl-[acyl-carrier protein] => H2O + (2E)-Octenoyl-[acp] | cytosol | 4.2.1.59, 4.2.1.58, 4.2.1.60, 4.2.1.61 | NC_004567.2_2655134_2654364 or NC_004567.2_1821907_1820633 or NC_004567.2_1522732_1523154 | -
Octanoyl-[acyl-carrier protein]:malonyl-CoA C-acyltransferase(decarboxylating, oxoacyl- and enoyl-reducing) | H+ + NADH + (2E)-Octenoyl-[acp] => NAD + Octanoyl-ACP | cytosol | 1.3.1.9 | NC_004567.2_2655134_2654364 or NC_004567.2_1821907_1820633 or NC_004567.2_1531318_1532067 | -
(3R)-3-Hydroxypalmitoyl-[acyl-carrier-protein] hydro-lyase | HMA <=> H2O + (2E)-Tetradecenoyl-[acp] | cytosol | 4.2.1.59, 4.2.1.58, 4.2.1.60, 4.2.1.61 | NC_004567.2_2655134_2654364 or NC_004567.2_1821907_1820633 or NC_004567.2_1522732_1523154 | -
Tetradecanoyl-[acyl-carrier protein]:malonyl-CoA C-acyltransferase(decarboxylating, oxoacyl- and enoyl-reducing) | H+ + NADH + (2E)-Tetradecenoyl-[acp] => NAD + Myristoyl-ACP | cytosol | 1.3.1.9 | NC_004567.2_2655134_2654364 or NC_004567.2_1821907_1820633 or NC_004567.2_1531318_1532067 | -
decanoyl-CoA hydrolase | H2O + Decanoyl-CoA => H+ + CoA + Decanoate | cytosol | 3.1.2.2 | - | -
lauroyl-CoA hydrolase | H2O + Lauroyl-CoA => H+ + CoA + ddca | cytosol | 3.1.2.2 | - | -
myristoyl-CoA hydrolase | H2O + Myristoyl-CoA => H+ + CoA + Myristic acid | cytosol | 3.1.2.2 | - | -
Stearoyl-CoA hydrolase | H2O + strcoa => H+ + CoA + ocdca | cytosol | 3.1.2.2 | - | -
Icosanoyl-CoA hydrolase | H2O + Icosanoyl-CoA => 2 H+ + CoA + Arachidic acid | cytosol | 3.1.2.2 | - | -
Oleoyl-CoA hydrolase | H2O + Oleoyl-CoA => H+ + CoA + Oleate | cytosol | 3.1.2.2 | - | -
Linoleoyl-CoA hydrolase | H2O + Linoleoyl-CoA => 2 H+ + CoA + Linoleate | cytosol | 3.1.2.2 | - | -
rxn11713 | H2O + alpha-Linolenoyl-CoA => 2 H+ + CoA + Linolenate | cytosol | 3.1.2.2 | - | -
rxn11714 | H2O + (5Z,8Z,11Z,14Z,17Z)-Icosapentaenoyl-CoA => 2 H+ + CoA + Eicosapentaenoic acid | cytosol | 3.1.2.2 | - | -
rxn11715 | H2O + (4Z,7Z,10Z,13Z,16Z,19Z)-Docosahexaenoyl-CoA => 2 H+ + CoA + Docosahexaenoic acid | cytosol | 3.1.2.2 | - | -
rxn11716 | H2O + gamma-Linolenoyl-CoA => 2 H+ + CoA + Gamolenic acid | cytosol | 3.1.2.2 | - | -
rxn11717 | H2O + 8,11,14-Icosatrienoyl-CoA => 2 H+ + CoA + 8,11,14-Icosatrienoate | cytosol | 3.1.2.2 | - | -
rxn11718 | H2O + Arachidonyl-CoA => 2 H+ + CoA + Arachidonate | cytosol | 3.1.2.2 | - | -

Subsystem: stearate biosynthesis III (fungi)